# Cardiolipin Biosynthesis CL(18:2(9Z,12Z)/18:1(9Z)/20:2(11Z,14Z)/20:5(5Z,8Z,11Z,14Z,17Z)) (PW300899)

Organism: Mus musculus
Category: Metabolic
Propagated by homology from PW219186

## Description
Cardiolipin (CL) is an important component of the inner mitochondrial membrane where it constitutes about 20% of the total lipid composition. It is essential for the optimal function of numerous enzymes that are involved in mitochondrial energy metabolism (Wikipedia). Cardiolipin biosynthesis occurs mainly in the mitochondria, but there also exists an alternative synthesis route for CDP-diacylglycerol that takes place in the endoplasmic reticulum. This second route may supplement this pathway. All membrane-localized enzymes are coloured dark green in the image. First, dihydroxyacetone phosphate (or glycerone phosphate) from glycolysis is used by the cytosolic enzyme glycerol-3-phosphate dehydrogenase [NAD(+)] to synthesize sn-glycerol 3-phosphate. Second, the mitochondrial outer membrane enzyme glycerol-3-phosphate acyltransferase esterifies an acyl-group to the sn-1 position of sn-glycerol 3-phosphate to form 1-acyl-sn-glycerol 3-phosphate (lysophosphatidic acid or LPA). Third, the enzyme 1-acyl-sn-glycerol-3-phosphate acyltransferase converts LPA into phosphatidic acid (PA or 1,2-diacyl-sn-glycerol 3-phosphate) by esterifying an acyl-group to the sn-2 position of the glycerol backbone. PA is then transferred to the inner mitochondrial membrane to continue cardiolipin synthesis. Fourth, magnesium-dependent phosphatidate cytidylyltransferase catalyzes the conversion of PA into CDP-diacylglycerol. Fifth, CDP-diacylglycerol--glycerol-3-phosphate 3-phosphatidyltransferase synthesizes phosphatidylglycerophosphate (PGP). Sixth, phosphatidylglycerophosphatase and protein-tyrosine phosphatase dephosphorylates PGP to form phosphatidylglycerol (PG). Last, cardiolipin synthase catalyzes the synthesis of cardiolipin by transferring a phosphatidyl group from a second CDP-diacylglycerol to PG. It requires a divalent metal cation cofactor.

## Reactions among these elements
1. Dihydroxyacetone phosphate + NADH => Glycerol 3-phosphate + NAD; enzyme: Glycerol-3-phosphate dehydrogenase [NAD(+)], cytoplasmic (Gpd1)
2. Linoleoyl-CoA + Glycerol 3-phosphate => Coenzyme A + LysoPA(18:2(9Z,12Z)/0:0); enzyme: Glycerol-3-phosphate acyltransferase (Gpam), glycerol-3-phosphate acyltransferase
3. LysoPA(18:2(9Z,12Z)/0:0) + Oleoyl-CoA => PA(18:2(9Z,12Z)/18:1(9Z)) + Coenzyme A; enzyme: 1-Acyl-sn-glycerol-3-phosphate acyltransferase epsilon (Agpat5)
4. Cytidine triphosphate + PA(18:2(9Z,12Z)/18:1(9Z)) => Pyrophosphate + CDP-DG(18:2(9Z,12Z)/18:1(9Z)); enzyme: Phosphatidate cytidylyltransferase 2 (Cds2)
5. CDP-DG(18:2(9Z,12Z)/18:1(9Z)) + Glycerol 3-phosphate => PGP(18:2(9Z,12Z)/18:1(9Z)) + Cytidine monophosphate; enzyme: CDP-diacylglycerol--glycerol-3-phosphate 3-phosphatidyltransferase, mitochondrial (Pgs1)

## Proteins
Glycerol-3-phosphate dehydrogenase [NAD(+)], cytoplasmic (Gpd1, P13707); Glycerol-3-phosphate dehydrogenase [NAD(+)], cytoplasmic (Gpd1, Q5DTS5); 1-Acyl-sn-glycerol-3-phosphate acyltransferase epsilon (Agpat5, Q9D1E8); 1-acyl-sn-glycerol-3-phosphate acyltransferase epsilon (Agpat5, Q8CGN6); Phosphatidate cytidylyltransferase 2 (Cds2, Q99L43); Phosphatidate cytidylyltransferase 2 (Cds2, Q6NSU1); CDP-diacylglycerol--glycerol-3-phosphate 3-phosphatidyltransferase, mitochondrial (Pgs1, Q8BHF7); CDP-diacylglycerol--glycerol-3-phosphate 3-phosphatidyltransferase, mitochondrial (Pgs1, Q8R4R7); Phosphatidylglycerophosphatase and protein-tyrosine phosphatase 1 (Ptpmt1, Q66GT5); Phosphatidylglycerophosphatase and protein-tyrosine phosphatase 1 (Ptpmt1, Q9D622); Glycerol-3-phosphate acyltransferase; Cardiolipin synthase

## Genes in the diagram
Gpam, Crls1

## Metabolites
CDP-DG(18:2(9Z,12Z)/18:1(9Z)); Coenzyme A; Cytidine monophosphate; Cytidine triphosphate; Dihydroxyacetone phosphate; Glycerol 3-phosphate; Hydrogen Ion; Linoleoyl-CoA; LysoPA(18:2(9Z,12Z)/0:0); NAD; NADH; Oleoyl-CoA; PA(18:2(9Z,12Z)/18:1(9Z)); PG(16:0/16:0); PGP(18:2(9Z,12Z)/18:1(9Z)); Phosphate; Pyrophosphate; Water